EMBL GEMs Butyrivibrio crossotus DSM 2876: Cell Envelope Biosynthesis
Organism: Butyrivibrio crossotus DSM 2876
111 reactions and 44 genes.
The model file names no subsystems; reactions are grouped by the subsystem or pathway that their identifiers have in BiGG, VMH, KEGG or MetaCyc, so a group may be only a fragment of its pathway.

- Acetoacetyl-ACP + H+ + NADPH ⇌ (3R)-3-Hydroxyacyl-[acyl-carrier protein] + NADP+ in the cytosol. 3-oxoacyl-[acyl-carrier-protein] reductase (n-C4:0) (EC 1.1.1.100), encoded by NQ527_RS07425 or NQ527_RS05165 or fabG.
- (3R)-3-Hydroxyacyl-[acyl-carrier protein] → But-2-enoyl-[acyl-carrier protein] + H2O in the cytosol. 3-hydroxyacyl-[acyl-carrier-protein] dehydratase (n-C4:0) (EC 4.2.1.58), encoded by fabZ or fabZ.
- But-2-enoyl-[acyl-carrier protein] + H+ + NADH → Butyryl-ACP (n-C4:0ACP) + NAD+ in the cytosol. Enoyl-[acyl-carrier-protein] reductase (NADH) (n-C4:0) (EC 2.3.1.-), encoded by fabK.
- Butyryl-ACP (n-C4:0ACP) + H+ + Malonyl-[acyl-carrier protein] → 3-Oxohexanoyl-[acyl-carrier protein] + Acyl carrier protein + CO2 in the cytosol. 3-oxoacyl-[acyl-carrier-protein] synthase (n-C6:0) (EC 2.3.1.86), encoded by NQ527_RS01045 or NQ527_RS03825 or WP_040332349.1.
- 3-Oxohexanoyl-[acyl-carrier protein] + H+ + NADPH ⇌ (R)-3-Hydroxyhexanoyl-[acyl-carrier protein] + NADP+ in the cytosol. 3-oxoacyl-[acyl-carrier-protein] reductase (n-C6:0) (EC 2.3.1.86), encoded by NQ527_RS07425 or NQ527_RS05165 or fabG.
- (R)-3-Hydroxyhexanoyl-[acyl-carrier protein] → H2O + Trans-Hex-2-enoyl-[acyl-carrier protein] in the cytosol. 3-hydroxyacyl-[acyl-carrier-protein] dehydratase (n-C6:0) (EC 4.2.1.59), encoded by fabZ or fabZ.
- H+ + NADH + Trans-Hex-2-enoyl-[acyl-carrier protein] → Hexanoyl-ACP (n-C6:0ACP) + NAD+ in the cytosol. Enoyl-[acyl-carrier-protein] reductase (NADH) (n-C6:0) (EC 2.3.1.-), encoded by fabK.
- H+ + Hexanoyl-ACP (n-C6:0ACP) + Malonyl-[acyl-carrier protein] → 3-Oxooctanoyl-[acyl-carrier protein] + Acyl carrier protein + CO2 in the cytosol. 3-oxoacyl-[acyl-carrier-protein] synthase (n-C8:0) (EC 2.3.1.86), encoded by NQ527_RS01045 or NQ527_RS03825 or WP_040332349.1.
- 3-Oxooctanoyl-[acyl-carrier protein] + H+ + NADPH ⇌ (R)-3-Hydroxyoctanoyl-[acyl-carrier protein] + NADP+ in the cytosol. 3-oxoacyl-[acyl-carrier-protein] reductase (n-C8:0) (EC 2.3.1.86), encoded by NQ527_RS07425 or NQ527_RS05165 or fabG.
- (R)-3-Hydroxyoctanoyl-[acyl-carrier protein] → H2O + Trans-Oct-2-enoyl-[acyl-carrier protein] in the cytosol. 3-hydroxyacyl-[acyl-carrier-protein] dehydratase (n-C8:0) (EC 4.2.1.59), encoded by fabZ or fabZ.
- H+ + NADH + Trans-Oct-2-enoyl-[acyl-carrier protein] → NAD+ + Octanoyl-ACP (n-C8:0ACP) in the cytosol. Enoyl-[acyl-carrier-protein] reductase (NADH) (n-C8:0) (EC 2.3.1.-), encoded by fabK.
- H+ + Malonyl-[acyl-carrier protein] + Octanoyl-ACP (n-C8:0ACP) → 3-Oxodecanoyl-[acyl-carrier protein] + Acyl carrier protein + CO2 in the cytosol. 3-oxoacyl-[acyl-carrier-protein] synthase (n-C10:0) (EC 2.3.1.86), encoded by NQ527_RS01045 or NQ527_RS03825 or WP_040332349.1.
- 3-Oxodecanoyl-[acyl-carrier protein] + H+ + NADPH ⇌ (R)-3-Hydroxydecanoyl-[acyl-carrier protein] + NADP+ in the cytosol. 3-oxoacyl-[acyl-carrier-protein] reductase (n-C10:0) (EC 2.3.1.86), encoded by NQ527_RS07425 or NQ527_RS05165 or fabG.
- (R)-3-Hydroxydecanoyl-[acyl-carrier protein] → H2O + Trans-Dec-2-enoyl-[acyl-carrier protein] in the cytosol. 3-hydroxyacyl-[acyl-carrier-protein] dehydratase (n-C10:0) (EC 4.2.1.59), encoded by fabZ or fabZ.
- H+ + NADH + Trans-Dec-2-enoyl-[acyl-carrier protein] → Decanoyl-ACP (n-C10:0ACP) + NAD+ in the cytosol. Enoyl-[acyl-carrier-protein] reductase (NADH) (n-C10:0) (EC 2.3.1.-), encoded by fabK.
- Decanoyl-ACP (n-C10:0ACP) + H+ + Malonyl-[acyl-carrier protein] → 3-Oxododecanoyl-[acyl-carrier protein] + Acyl carrier protein + CO2 in the cytosol. 3-oxoacyl-[acyl-carrier-protein] synthase (n-C12:0) (EC 2.3.1.86), encoded by NQ527_RS01045 or NQ527_RS03825 or WP_040332349.1.
- 3-Oxododecanoyl-[acyl-carrier protein] + H+ + NADPH ⇌ (R)-3-Hydroxydodecanoyl-[acyl-carrier protein] + NADP+ in the cytosol. 3-oxoacyl-[acyl-carrier-protein] reductase (n-C12:0) (EC 2.3.1.86), encoded by NQ527_RS07425 or NQ527_RS05165 or fabG.
- (R)-3-Hydroxydodecanoyl-[acyl-carrier protein] → H2O + Trans-Dodec-2-enoyl-[acyl-carrier protein] in the cytosol. 3-hydroxyacyl-[acyl-carrier-protein] dehydratase (n-C12:0) (EC 4.2.1.59), encoded by fabZ or fabZ.
- H+ + NADH + Trans-Dodec-2-enoyl-[acyl-carrier protein] → Dodecanoyl-ACP (n-C12:0ACP) + NAD+ in the cytosol. Enoyl-[acyl-carrier-protein] reductase (NADH) (n-C12:0) (EC 2.3.1.-), encoded by fabK.
- Dodecanoyl-ACP (n-C12:0ACP) + H+ + Malonyl-[acyl-carrier protein] → 3-Oxotetradecanoyl-[acyl-carrier protein] + Acyl carrier protein + CO2 in the cytosol. 3-oxoacyl-[acyl-carrier-protein] synthase (n-C14:0) (EC 2.3.1.86), encoded by NQ527_RS01045 or NQ527_RS03825 or WP_040332349.1.
- 3-Oxotetradecanoyl-[acyl-carrier protein] + H+ + NADPH ⇌ (R)-3-Hydroxytetradecanoyl-[acyl-carrier protein] + NADP+ in the cytosol. 3-oxoacyl-[acyl-carrier-protein] reductase (n-C14:0) (EC 2.3.1.86), encoded by NQ527_RS07425 or NQ527_RS05165 or fabG.
- (R)-3-Hydroxytetradecanoyl-[acyl-carrier protein] → H2O + Trans-Tetradec-2-enoyl-[acyl-carrier protein] in the cytosol. 3-hydroxyacyl-[acyl-carrier-protein] dehydratase (n-C14:0) (EC 4.2.1.59), encoded by fabZ or fabZ.
- H+ + NADH + Trans-Tetradec-2-enoyl-[acyl-carrier protein] → Myristoyl-ACP (n-C14:0ACP) + NAD+ in the cytosol. Enoyl-[acyl-carrier-protein] reductase (NADH) (n-C14:0) (EC 2.3.1.-), encoded by fabK.
- H+ + Malonyl-[acyl-carrier protein] + Myristoyl-ACP (n-C14:0ACP) → 3-Oxohexadecanoyl-[acyl-carrier protein] + Acyl carrier protein + CO2 in the cytosol. 3-oxoacyl-[acyl-carrier-protein] synthase (n-C16:0) (EC 2.3.1.86), encoded by NQ527_RS01045 or NQ527_RS03825 or WP_040332349.1.
- 3-Oxohexadecanoyl-[acyl-carrier protein] + H+ + NADPH ⇌ R-3-hydroxypalmitoyl-[acyl-carrier protein] + NADP+ in the cytosol. 3-oxoacyl-[acyl-carrier-protein] reductase (n-C16:0) (EC 2.3.1.86), encoded by NQ527_RS07425 or NQ527_RS05165 or fabG.
- R-3-hydroxypalmitoyl-[acyl-carrier protein] → H2O + Trans-Hexadec-2-enoyl-[acyl-carrier protein] in the cytosol. 3-hydroxyacyl-[acyl-carrier-protein] dehydratase (n-C16:0) (EC 4.2.1.59), encoded by fabZ or fabZ.
- H+ + NADH + Trans-Hexadec-2-enoyl-[acyl-carrier protein] → NAD+ + Palmitoyl-ACP (n-C16:0ACP) in the cytosol. Enoyl-[acyl-carrier-protein] reductase (NADH) (n-C16:0) (EC 1.3.1.9), encoded by fabK.
- H+ + Malonyl-[acyl-carrier protein] + Palmitoyl-ACP (n-C16:0ACP) → 3-Oxooctadecanoyl-[acyl-carrier protein] + Acyl carrier protein + CO2 in the cytosol. 3-oxoacyl-[acyl-carrier-protein] synthase (n-C18:0) (EC 2.3.1.41), encoded by NQ527_RS01045 or NQ527_RS03825 or WP_040332349.1.
- 3-Oxooctadecanoyl-[acyl-carrier protein] + H+ + NADPH ⇌ (R)-3-Hydroxyoctadecanoyl-[acyl-carrier protein] + NADP+ in the cytosol. 3-oxoacyl-[acyl-carrier-protein] reductase (n-C18:0) (EC 1.1.1.100), encoded by NQ527_RS07425 or NQ527_RS05165 or fabG.
- (R)-3-Hydroxyoctadecanoyl-[acyl-carrier protein] → H2O + Trans-octadec-2-enoyl-[acyl-carrier protein] in the cytosol. 3-hydroxyacyl-[acyl-carrier-protein] dehydratase (n-C18:0) (EC 4.2.1.61), encoded by fabZ or fabZ.
- H+ + NADH + Trans-octadec-2-enoyl-[acyl-carrier protein] → NAD+ + Octadecanoyl-ACP (n-C18:0ACP) in the cytosol. Enoyl-[acyl-carrier-protein] reductase (NADH) (n-C18:0) (EC 1.3.1.9), encoded by fabK.
- Acyl carrier protein + ATP + Tetradecanoate (n-C14:0) → AMP + Myristoyl-ACP (n-C14:0ACP) + Diphosphate in the cytosol. Acyl-[acyl-carrier-protein] synthetase (n-C14:0) (EC 6.2.1.20), encoded by NQ527_RS01035.
- Acyl carrier protein + ATP + Hexadecanoate (n-C16:0) → AMP + Palmitoyl-ACP (n-C16:0ACP) + Diphosphate in the cytosol. Acyl-[acyl-carrier-protein] synthetase  (n-C16:0) (EC 6.2.1.20), encoded by NQ527_RS01035.
- Acyl carrier protein + ATP + Hexadecenoate (n-C16:1) → AMP + Cis-hexadec-9-enoyl-[acyl-carrier protein] (n-C16:1) + Diphosphate in the cytosol. Acyl-[acyl-carrier-protein] synthetase  (n-C16:1), encoded by NQ527_RS01035.
- H+ + Cis-hexadec-9-enoyl-[acyl-carrier protein] (n-C16:1) + Malonyl-[acyl-carrier protein] → 3-oxo-cis-vacc-11-enoyl-[acyl-carrier protein] + Acyl carrier protein + CO2 in the cytosol. 3-oxoacyl-[acyl-carrier-protein] synthase (n-C18:1) (EC 2.3.1.179), encoded by NQ527_RS01045 or NQ527_RS03825 or WP_040332349.1.
- 3-oxo-cis-vacc-11-enoyl-[acyl-carrier protein] + H+ + NADPH → (R)-3-hydroxy-cis-vacc-11-enoyl-[acyl-carrier protein] + NADP+ in the cytosol. 3-oxoacyl-[acyl-carrier-protein] reductase (n-C18:1) (EC 1.1.1.100), encoded by NQ527_RS07425 or NQ527_RS05165 or fabG.
- (R)-3-hydroxy-cis-vacc-11-enoyl-[acyl-carrier protein] → H2O + Trans-3-cis-11-vacceoyl-[acyl-carrier protein] in the cytosol. 3-hydroxyacyl-[acyl-carrier-protein] dehydratase (n-C18:1) (EC 4.2.1.61), encoded by fabZ or fabZ.
- H+ + NADH + Trans-3-cis-11-vacceoyl-[acyl-carrier protein] → NAD+ + Cis-octadec-11-enoyl-[acyl-carrier protein] (n-C18:1) in the cytosol. Enoyl-[acyl-carrier-protein] reductase (NADH) (n-C18:1) (EC 1.3.1.9), encoded by fabK.
- Acyl carrier protein + ATP + Octadecenoate (n-C18:1) → AMP + Cis-octadec-11-enoyl-[acyl-carrier protein] (n-C18:1) + Diphosphate in the cytosol. Acyl-[acyl-carrier-protein] synthetase  (n-C18:1), encoded by NQ527_RS01035.
- Acyl carrier protein + ATP + Octadecanoate (n-C18:0) → AMP + Octadecanoyl-ACP (n-C18:0ACP) + Diphosphate in the cytosol. Acyl-[acyl-carrier-protein] synthetase  (n-C18:0) (EC 6.2.1.20), encoded by NQ527_RS01035.
- Acyl carrier protein + ATP + Dodecanoate (n-C12:0) → AMP + Dodecanoyl-ACP (n-C12:0ACP) + Diphosphate in the cytosol. Acyl-[acyl-carrier-protein] synthetase  (n-C12:0) (EC 6.2.1.), encoded by NQ527_RS01035.
- Acyl carrier protein + ATP + Decanoate (n-C10:0) → AMP + Decanoyl-ACP (n-C10:0ACP) + Diphosphate in the cytosol. Acyl-[acyl-carrier-protein] synthetase  (n-C10:0) (EC 6.2.1.20), encoded by NQ527_RS01035.
- Acyl carrier protein + ATP + Octanoate (n-C8:0) → AMP + Octanoyl-ACP (n-C8:0ACP) + Diphosphate in the cytosol. Acyl-[acyl-carrier-protein] synthetase  (n-C8:0) (EC 6.2.1.), encoded by NQ527_RS01035.
- Trans-Dec-2-enoyl-[acyl-carrier protein] ⇌ Cis-dec-3-enoyl-[acyl-carrier protein] (n-C10:1) in the cytosol. Trans-2-decenoyl-ACP isomerase, encoded by fabZ.
- Cis-dec-3-enoyl-[acyl-carrier protein] (n-C10:1) + H+ + Malonyl-[acyl-carrier protein] → 3-oxo-cis-dodec-5-enoyl-[acyl-carrier protein] + Acyl carrier protein + CO2 in the cytosol. 3-oxoacyl-[acyl-carrier-protein] synthase (n-C12:1) (EC 2.3.1.41), encoded by NQ527_RS01045 or NQ527_RS03825 or WP_040332349.1.
- 3-oxo-cis-dodec-5-enoyl-[acyl-carrier protein] + H+ + NADPH → (R)-3-hydroxy-cis-dodec-5-enoyl-[acyl-carrier protein] + NADP+ in the cytosol. 3-oxoacyl-[acyl-carrier-protein] reductase (n-C12:1) (EC 1.1.1.100), encoded by NQ527_RS07425 or NQ527_RS05165 or fabG.
- (R)-3-hydroxy-cis-dodec-5-enoyl-[acyl-carrier protein] → H2O + Trans-3-cis-5-dodecenoyl-[acyl-carrier protein] in the cytosol. 3-hydroxyacyl-[acyl-carrier-protein] dehydratase (n-C12:1) (EC 4.2.1.61), encoded by fabZ or fabZ.
- H+ + NADH + Trans-3-cis-5-dodecenoyl-[acyl-carrier protein] → Cis-dodec-5-enoyl-[acyl-carrier protein] (n-C12:1) + NAD+ in the cytosol. Enoyl-[acyl-carrier-protein] reductase (NADH) (n-C12:1) (EC 1.3.1.9), encoded by fabK.
- Cis-dodec-5-enoyl-[acyl-carrier protein] (n-C12:1) + H+ + Malonyl-[acyl-carrier protein] → 3-oxo-cis-myristol-7-eoyl-[acyl-carrier protein] + Acyl carrier protein + CO2 in the cytosol. 3-oxoacyl-[acyl-carrier-protein] synthase (n-C14:1) (EC 2.3.1.41), encoded by NQ527_RS01045 or NQ527_RS03825 or WP_040332349.1.
- 3-oxo-cis-myristol-7-eoyl-[acyl-carrier protein] + H+ + NADPH → (R)-3-hydroxy-cis-myristol-7-eoyl-[acyl-carrier protein] + NADP+ in the cytosol. 3-oxoacyl-[acyl-carrier-protein] reductase (n-C14:1) (EC 1.1.1.100), encoded by NQ527_RS07425 or NQ527_RS05165 or fabG.
- (R)-3-hydroxy-cis-myristol-7-eoyl-[acyl-carrier protein] → H2O + Trans-3-cis-7-myristoleoyl-[acyl-carrier protein] in the cytosol. 3-hydroxyacyl-[acyl-carrier-protein] dehydratase (n-C14:1) (EC 4.2.1.61), encoded by fabZ or fabZ.
- H+ + NADH + Trans-3-cis-7-myristoleoyl-[acyl-carrier protein] → NAD+ + Cis-tetradec-7-enoyl-[acyl-carrier protein] (n-C14:1) in the cytosol. Enoyl-[acyl-carrier-protein] reductase (NADH) (n-C14:1) (EC 1.3.1.9), encoded by fabK.
- H+ + Malonyl-[acyl-carrier protein] + Cis-tetradec-7-enoyl-[acyl-carrier protein] (n-C14:1) → 3-oxo-cis-palm-9-eoyl-[acyl-carrier protein] + Acyl carrier protein + CO2 in the cytosol. 3-oxoacyl-[acyl-carrier-protein] synthase (n-C16:1) (EC 2.3.1.41), encoded by NQ527_RS01045 or NQ527_RS03825 or WP_040332349.1.
- 3-oxo-cis-palm-9-eoyl-[acyl-carrier protein] + H+ + NADPH → (R)-3-hydroxy-cis-palm-9-eoyl-[acyl-carrier protein] + NADP+ in the cytosol. 3-oxoacyl-[acyl-carrier-protein] reductase (n-C16:1) (EC 1.1.1.100), encoded by NQ527_RS07425 or NQ527_RS05165 or fabG.
- (R)-3-hydroxy-cis-palm-9-eoyl-[acyl-carrier protein] → H2O + Trans-3-cis-9-palmitoleoyl-[acyl-carrier protein] in the cytosol. 3-hydroxyacyl-[acyl-carrier-protein] dehydratase (n-C16:1) (EC 4.2.1.61), encoded by fabZ or fabZ.
- H+ + NADH + Trans-3-cis-9-palmitoleoyl-[acyl-carrier protein] → Cis-hexadec-9-enoyl-[acyl-carrier protein] (n-C16:1) + NAD+ in the cytosol. Enoyl-[acyl-carrier-protein] reductase (NADH) (n-C16:1) (EC 1.3.1.9), encoded by fabK.
- 2 D-Alanine + ATP ⇌ ADP + D-Alanyl-D-alanine + H+ + Phosphate in the cytosol. D-alanine-D-alanine ligase (reversible) (EC 6.3.2.4), encoded by NQ527_RS00840.
- D-Alanyl-D-alanine + ATP + UDP-N-acetylmuramoyl-L-alanyl-D-gamma-glutamyl-meso-2,6-diaminopimelate → ADP + H+ + Phosphate + UDP-N-acetylmuramoyl-L-alanyl-D-glutamyl-meso-2,6-diaminopimeloyl-D-alanyl-D-alanine in the cytosol. UDP-N-acetylmuramoyl-L-alanyl-D-glutamyl-meso-2,6-diaminopimeloyl-D-alanyl-D-alanine synthetase (EC 6.3.2.10), encoded by NQ527_RS08395.
- Undecaprenyl phosphate + UDP-N-acetylmuramoyl-L-alanyl-D-glutamyl-meso-2,6-diaminopimeloyl-D-alanyl-D-alanine → Undecaprenyl-diphospho-N-acetylmuramoyl-L-alanyl-D-glutamyl-meso-2,6-diaminopimeloyl-D-alanyl-D-alanine + UMP in the cytosol. Phospho-N-acetylmuramoyl-pentapeptide-transferase (meso-2,6-diaminopimelate) (EC 2.7.8.13), encoded by NQ527_RS00155.
- UDP-N-acetyl-D-glucosamine + Undecaprenyl-diphospho-N-acetylmuramoyl-L-alanyl-D-glutamyl-meso-2,6-diaminopimeloyl-D-alanyl-D-alanine → H+ + Undecaprenyl-diphospho-N-acetylmuramoyl-(N-acetylglucosamine)-L-ala-D-glu-meso-2,6-diaminopimeloyl-D-ala-D-ala + UDP in the cytosol. UDP-N-acetylglucosamine-N-acetylmuramyl-(pentapeptide)pyrophosphoryl-undecaprenol N-acetylglucosamine transferase (EC 2.4.1.227), encoded by NQ527_RS00265.
- Decanoyl-CoA (n-C10:0CoA) + H2O → CoA + Decanoate (n-C10:0) + H+ in the cytosol. Fatty-acid-CoA thioesterase (decanoate) (EC 3.1.2.2), no gene assigned.
- H2O + Octanoyl-CoA (n-C8:0CoA) → CoA + H+ + Octanoate (n-C8:0) in the cytosol. Fatty-acid-CoA thioesterase (octanoate), no gene assigned.
- ATP [cytosol] + CoA [cytosol] + Dodecanoate (n-C12:0) [periplasm] + H+ [periplasm] → AMP [cytosol] + Dodecanoyl-CoA (n-C12:0CoA) [cytosol] + H+ [cytosol] + Diphosphate [cytosol]. Fatty-acid-CoA ligase (dodecanoate transport via vectoral Co-A coupling), encoded by NQ527_RS01035 or NQ527_RS06605 or NQ527_RS06590.
- ATP [cytosol] + CoA [cytosol] + H+ [periplasm] + Tetradecanoate (n-C14:0) [periplasm] → AMP [cytosol] + H+ [cytosol] + Diphosphate [cytosol] + Tetradecanoyl-CoA (n-C14:0CoA) [cytosol]. Fatty-acid-CoA ligase (tetradecanoate transport via vectoral Co-A coupling), encoded by NQ527_RS01035 or NQ527_RS06605 or NQ527_RS06590.
- H2O + Tetradecanoyl-CoA (n-C14:0CoA) → CoA + H+ + Tetradecanoate (n-C14:0) in the cytosol. Fatty-acid-CoA thioesterase (tetradecanoate) (EC 3.1.2.2), encoded by WP_005601054.1.
- ATP [cytosol] + CoA [cytosol] + H+ [periplasm] + Tetradecenoate (n-C14:1) [periplasm] → AMP [cytosol] + H+ [cytosol] + Diphosphate [cytosol] + Tetradecenoyl-CoA (n-C14:1CoA) [cytosol]. Fatty-acid-CoA ligase (tetradecenoate transport via vectoral Co-A coupling), encoded by NQ527_RS01035 or NQ527_RS06605.
- H2O + Tetradecenoyl-CoA (n-C14:1CoA) → CoA + H+ + Tetradecenoate (n-C14:1) in the cytosol. Fatty-acid-CoA thioesterase (tetradecenoate), no gene assigned.
- ATP [cytosol] + CoA [cytosol] + H+ [periplasm] + Hexadecanoate (n-C16:0) [periplasm] → AMP [cytosol] + H+ [cytosol] + Palmitoyl-CoA (n-C16:0CoA) [cytosol] + Diphosphate [cytosol]. Fatty-acid-CoA ligase (hexadecanoate transport via vectoral Co-A coupling), encoded by NQ527_RS01035 or NQ527_RS06605 or NQ527_RS06590.
- H2O + Palmitoyl-CoA (n-C16:0CoA) → CoA + H+ + Hexadecanoate (n-C16:0) in the cytosol. Fatty-acid-CoA thioesterase (hexadecanoate) (EC 3.1.2.22), encoded by WP_005601054.1.
- ATP [cytosol] + CoA [cytosol] + H+ [periplasm] + Hexadecenoate (n-C16:1) [periplasm] → AMP [cytosol] + H+ [cytosol] + Hexadecenoyl-CoA (n-C16:1CoA) [cytosol] + Diphosphate [cytosol]. Fatty-acid-CoA ligase (hexadecenoate transport via vectoral Co-A coupling), encoded by NQ527_RS01035 or NQ527_RS06605.
- H2O + Hexadecenoyl-CoA (n-C16:1CoA) → CoA + H+ + Hexadecenoate (n-C16:1) in the cytosol. Fatty-acid-CoA thioesterase (hexadecenoate), encoded by WP_005601054.1.
- ATP [cytosol] + CoA [cytosol] + H+ [periplasm] + Octadecanoate (n-C18:0) [periplasm] → AMP [cytosol] + H+ [cytosol] + Diphosphate [cytosol] + Stearoyl-CoA (n-C18:0CoA) [cytosol]. Fatty-acid-CoA ligase (octadecanoate transport via vectoral Co-A coupling), encoded by NQ527_RS01035 or NQ527_RS06605.
- H2O + Stearoyl-CoA (n-C18:0CoA) → CoA + H+ + Octadecanoate (n-C18:0) in the cytosol. Fatty-acid-CoA thioesterase (octadecanoate) (EC 3.1.2.2), no gene assigned.
- ATP [cytosol] + CoA [cytosol] + H+ [periplasm] + Octadecenoate (n-C18:1) [periplasm] → AMP [cytosol] + H+ [cytosol] + Octadecenoyl-CoA (n-C18:1CoA) [cytosol] + Diphosphate [cytosol]. Fatty-acid-CoA ligase (octadecenoate transport via vectoral Co-A coupling), encoded by NQ527_RS01035 or NQ527_RS06605.
- H2O + Octadecenoyl-CoA (n-C18:1CoA) → CoA + H+ + Octadecenoate (n-C18:1) in the cytosol. Fatty-acid-CoA thioesterase (octadecenoate), no gene assigned.
- ATP [cytosol] + CoA [cytosol] + H+ [periplasm] + Hexanoate (n-C6:0) [periplasm] → AMP [cytosol] + H+ [cytosol] + Hexanoyl-CoA (n-C6:0CoA) [cytosol] + Diphosphate [cytosol]. Fatty-acid-CoA ligase (hexanoate transport via vectoral Co-A coupling), encoded by NQ527_RS01035 or NQ527_RS06605 or NQ527_RS06590.
- H2O + Hexanoyl-CoA (n-C6:0CoA) → CoA + H+ + Hexanoate (n-C6:0) in the cytosol. Fatty-acid-CoA thioesterase (hexanoate), no gene assigned.
- Acetyl-CoA + D-Glucosamine 1-phosphate → N-Acetyl-D-glucosamine 1-phosphate + CoA + H+ in the cytosol. Glucosamine-1-phosphate N-acetyltransferase (EC 2.3.1.157), encoded by NQ527_RS05365 or NQ527_RS03605.
- N-Acetyl-D-glucosamine 1-phosphate + H+ + UTP → Diphosphate + UDP-N-acetyl-D-glucosamine in the cytosol. UDP-N-acetylglucosamine diphosphorylase (EC 2.7.7.23), encoded by NQ527_RS11220 or NQ527_RS05365 or NQ527_RS03605.
- Phosphoenolpyruvate + UDP-N-acetyl-D-glucosamine → Phosphate + UDP-N-acetyl-3-O-(1-carboxyvinyl)-D-glucosamine in the cytosol. UDP-N-acetylglucosamine 1-carboxyvinyltransferase (EC 2.5.1.7), encoded by NQ527_RS00705.
- H+ + NADPH + UDP-N-acetyl-3-O-(1-carboxyvinyl)-D-glucosamine → NADP+ + UDP-N-acetylmuramate in the cytosol. UDP-N-acetylenolpyruvoylglucosamine reductase (EC 1.3.1.98), encoded by murB.
- L-Alanine + ATP + UDP-N-acetylmuramate → ADP + H+ + Phosphate + UDP-N-acetylmuramoyl-L-alanine in the cytosol. UDP-N-acetylmuramoyl-L-alanine synthetase (EC 6.3.2.8), encoded by murC.
- ATP + D-Glutamate + UDP-N-acetylmuramoyl-L-alanine → ADP + H+ + Phosphate + UDP-N-acetylmuramoyl-L-alanyl-D-glutamate in the cytosol. UDP-N-acetylmuramoyl-L-alanyl-D-glutamate synthetase (EC 6.3.2.9), encoded by murD.
- Meso-2,6-Diaminoheptanedioate + ATP + UDP-N-acetylmuramoyl-L-alanyl-D-glutamate → ADP + H+ + Phosphate + UDP-N-acetylmuramoyl-L-alanyl-D-gamma-glutamyl-meso-2,6-diaminopimelate in the cytosol. UDP-N-acetylmuramoyl-L-alanyl-D-glutamyl-meso-2,6-diaminopimelate synthetase (EC 6.3.2.13), encoded by NQ527_RS08385.
- CTP + D-Glucose 1-phosphate + H+ ⇌ Diphosphate + CDP-glucose in the cytosol. Alpha-D-glucose cytidylyltransferase (EC 2.7.7.33), encoded by rfbF.
- CDP-glucose → H2O + CDP-4-dehydro-6-deoxy-D-glucose in the cytosol. CDP glucose 4 6 dehydratase (EC 4.2.1.45), no gene assigned.
- H+ + NADH + CDP-4-dehydro-6-deoxy-D-glucose → H2O + NAD+ + CDP-4-dehydro-3-6-dideoxy-D-glucose in the cytosol. CDP 4 dehydro 6 deoxyglucose reductase, no gene assigned.
- H+ + NADH + CDP-4-dehydro-3-6-dideoxy-D-glucose → NAD+ + CDP-abequose in the cytosol. CDP abequose synthase, no gene assigned.
- DTTP + D-Glucose 1-phosphate + H+ → DTDPglucose + Diphosphate in the cytosol. Glucose-1-phosphate thymidylyltransferase (EC 2.7.7.24), encoded by rfbF or rfbA or NQ527_RS03910.
- DTDPglucose → DTDP-4-dehydro-6-deoxy-D-glucose + H2O in the cytosol. DTDPglucose 4,6-dehydratase (EC 4.2.1.46), encoded by WP_005601337.1 or NQ527_RS03915 or rfbB.
- DTDP-4-dehydro-6-deoxy-D-glucose → DTDP-4-dehydro-6-deoxy-L-mannose in the cytosol. DTDP-4-dehydrorhamnose 3,5-epimerase (EC 5.1.3.13), encoded by NQ527_RS11235 or rfbC.
- DTDP-4-dehydro-6-deoxy-L-mannose + H+ + NADPH → DTDP-L-rhamnose + NADP+ in the cytosol. DTDP-4-dehydrorhamnose reductase (EC 1.1.1.133), encoded by rfbD.
- D-Glucose 1-phosphate + H+ + UTP → Diphosphate + UDPglucose in the cytosol. UTP-glucose-1-phosphate uridylyltransferase (irreversible) (EC 2.7.7.9), encoded by NQ527_RS03600.
- H2O + 2 NAD+ + UDPglucose → 3 H+ + 2 NADH + UDP-D-glucuronate in the cytosol. UDPglucose 6-dehydrogenase (EC 1.1.1.22), encoded by NQ527_RS03685.
- D-Fructose 6-phosphate + L-Glutamine → D-Glucosamine 6-phosphate + L-Glutamate in the cytosol. Glutamine-fructose-6-phosphate transaminase (EC 2.6.1.16), encoded by glmS.
- D-Glucosamine 1-phosphate ⇌ D-Glucosamine 6-phosphate in the cytosol. Phosphoglucosamine mutase (EC 5.4.2.10), encoded by glmM.
- D-Glutamate ⇌ L-Glutamate in the cytosol. Glutamate racemase (EC 5.1.1.3), encoded by WP_005601932.1.
- GDP + H+ + D-Mannose 1-phosphate → GDP-D-mannose + Phosphate in the cytosol. Mannose-1-phosphate guanylyltransferase (GDP) (EC 2.7.7.22), encoded by NQ527_RS03605.
- H2O + Two linked disacharide pentapeptide and tripeptide murein units (uncrosslinked, middle of chain) → D-Alanine + Two linked disacharide tetrapeptide and tripeptide murein units (uncrosslinked, middle of chain) in the extracellular space. Murein D,D-carboxypeptidase (murein5p3p) (periplasm) (EC 3.4.16.4), encoded by NQ527_RS11960 or NQ527_RS09645.
- 2 Undecaprenyl-diphospho-N-acetylmuramoyl-(N-acetylglucosamine)-L-ala-D-glu-meso-2,6-diaminopimeloyl-D-ala-D-ala → 2 H+ + Two linked disacharide pentapeptide murein units (uncrosslinked, middle of chain) + 2 Undecaprenyl diphosphate in the extracellular space. Murein polymerizing transglycosylase, encoded by NQ527_RS11540.
- Two linked disacharide pentapeptide murein units (uncrosslinked, middle of chain) → D-Alanine + Two disacharide linked murein units, pentapeptide crosslinked tetrapeptide (A2pm->D-ala) (middle of chain) in the extracellular space. Murein crosslinking transpeptidase 1A:(A2pm->D-ala) (periplasm), encoded by NQ527_RS11540.
- H2O + Two disacharide linked murein units, pentapeptide crosslinked tetrapeptide (A2pm->D-ala) (middle of chain) → D-Alanine + Two disacharide linked murein units, tetrapeptide corsslinked tetrapeptide (A2pm->D-ala) (middle of chain) in the extracellular space. Murein D,D-carboxypeptidase (murein5px4p) (periplasm) (EC 3.4.16.4), encoded by NQ527_RS11960 or NQ527_RS09645.
- Two linked disacharide pentapeptide murein units (uncrosslinked, middle of chain) → D-Alanyl-D-alanine + Two disacharide linked murein units, pentapeptide corsslinked tripeptide (A2pm->A2pm) (middle of chain) in the extracellular space. Murein crosslinking transpeptidase 1B:(A2pm->A2pm) (periplasm), encoded by NQ527_RS11540.
- H2O + Two linked disacharide pentapeptide murein units (uncrosslinked, middle of chain) → D-Alanine + Two linked disacharide pentapeptide and tetrapeptide murein units (uncrosslinked, middle of chain) in the extracellular space. Murein D,D-carboxypeptidase (murein5p5p) (periplasm) (EC 3.4.16.4), encoded by NQ527_RS11960 or NQ527_RS09645.
- H2O + Two linked disacharide pentapeptide and tetrapeptide murein units (uncrosslinked, middle of chain) → D-Alanine + Two linked disacharide tetrapeptide murein units (uncrosslinked, middle of chain) in the extracellular space. Murein D,D-carboxypeptidase (murein5p4p) (periplasm) (EC 3.4.16.4), encoded by NQ527_RS11960 or NQ527_RS09645.
- Two linked disacharide pentapeptide murein units (uncrosslinked, middle of chain) + Undecaprenyl-diphospho-N-acetylmuramoyl-(N-acetylglucosamine)-L-ala-D-glu-meso-2,6-diaminopimeloyl-D-ala-D-ala → H+ + Three linked disacharide pentapeptide murein units (uncrosslinked, middle of chain) + Undecaprenyl diphosphate in the extracellular space. Murein polymerizing transglycosylase 2 (three linked units), encoded by NQ527_RS11540.
- Three linked disacharide pentapeptide murein units (uncrosslinked, middle of chain) → 2 D-Alanine + Three disacharide linked murein units (pentapeptide crosslinked tetrapeptide (A2pm->D-ala) tetrapeptide corsslinked tetrapeptide (A2pm->D-ala)) (middle of chain) in the extracellular space. Murein crosslinking transpeptidase 1A:(A2pm->D-ala) (periplasm), encoded by NQ527_RS11540.
- H2O + Three disacharide linked murein units (pentapeptide crosslinked tetrapeptide (A2pm->D-ala) tetrapeptide corsslinked tetrapeptide (A2pm->D-ala)) (middle of chain) → D-Alanine + Three disacharide linked murein units (tetrapeptide crosslinked tetrapeptide (A2pm->D-ala) & tetrapeptide corsslinked tetrapeptide (A2pm->D-ala)) (middle of chain) in the extracellular space. Murein D,D-carboxypeptidase (murein5px4px4p) (periplasm) (EC 3.4.16.4), encoded by NQ527_RS11960 or NQ527_RS09645.
- H2O + Undecaprenyl diphosphate → H+ + Phosphate + Undecaprenyl phosphate in the extracellular space. Undecaprenyl-diphosphatase (periplasm), encoded by NQ527_RS07230 or WP_005601110.1.
- Acetyl-CoA + Undecaprenyl diphosphate galactose-rhamnose-mannose-abequose → CoA + Undecaprenyl diphosphate galactose-rhamnose-mannose-abequose-acetyl in the cytosol. O-antigen Acetyl-Transferase, no gene assigned.
- H2O + Undecaprenyl diphosphate → H+ + Phosphate + Undecaprenyl phosphate in the cytosol. Undecaprenyl-diphosphatase, encoded by NQ527_RS07230 or WP_005601110.1 or NQ527_RS04135.